One subsystem of HOT1A3_RAST_annotation_gapfill_model_SEED_model (wosnat/HOT1A3-model), a genome-scale metabolic model of an organism or community that the file does not name: 11 reactions and 11 genes.
The model file names no subsystems; reactions are grouped by the subsystem or pathway that their identifiers have in BiGG, VMH, KEGG or MetaCyc, so a group may be only a fragment of its pathway.

1. NADPH:NAD+ oxidoreductase (B-specific), EC 1.6.1.1, 1.6.1.2, 1.6.1.3
   NAD + NADPH → NADH + NADP  (cytosol_0)
   Genes: ACZ81_RS16255 or ACZ81_RS18900

2. ATP:NAD+ 2'-phosphotransferase, EC 2.7.1.23
   ATP + NAD ⇌ NADP + ADP + H+  (cytosol_0)
   Genes: ACZ81_RS06990

3. Nicotinamide ribonucleotide phosphohydrolase, EC 3.1.3.5
   H2O + Nicotinamide ribonucleotide → Phosphate + N-Ribosylnicotinamide  (cytosol_0)
   Genes: ACZ81_RS03135 or ACZ81_RS04010

4. ATP:nicotinamide-nucleotide adenylyltransferase, EC 2.7.7.1, 2.7.7.18
   ATP + Nicotinamide ribonucleotide → NAD + PPi  (cytosol_0)
   Genes: ACZ81_RS09325

5. L aspartate oxygen oxidoreductase, EC 1.4.3.16
   O2 + L-Aspartate → H2O2 + H+ + Iminoaspartate  (cytosol_0)
   Genes: ACZ81_RS13140

6. glycerone phosphate iminosuccinate alkyltransferase cyclizing, EC 2.5.1.72
   Glycerone-phosphate + Iminoaspartate → 2 H2O + Phosphate + Quinolinate  (cytosol_0)
   Genes: ACZ81_RS06460

7. Nicotinate nucleotide pyrophosphate phosphoribosyltransferase carboxylating, EC 2.4.2.19
   H+ + PRPP + Quinolinate → CO2 + PPi + Nicotinate ribonucleotide  (cytosol_0)
   Genes: ACZ81_RS14680

8. Nicotinate D-ribonucleotide phosphohydrolase, EC 3.1.3.5
   H2O + Nicotinate ribonucleotide → Phosphate + Nicotinate D-ribonucleoside  (cytosol_0)
   Genes: ACZ81_RS04010 or ACZ81_RS03135

9. ATP:nicotinamide-nucleotide adenylyltransferase, EC 2.7.7.1, 2.7.7.18
   ATP + Nicotinate ribonucleotide ⇌ PPi + Deamido-NAD  (cytosol_0)
   Genes: ACZ81_RS09325

10. Deamido-NAD+:L-glutamine amido-ligase (AMP-forming), EC 6.3.5.1
   H2O + ATP + L-Glutamine + Deamido-NAD → NAD + PPi + AMP + L-Glutamate + 2 H+  (cytosol_0)
   Genes: ACZ81_RS04940

11. deamido NAD plus ammonia ligase AMP forming, EC 6.3.1.5, 6.3.5.1
   ATP + NH3 + Deamido-NAD → NAD + PPi + AMP + 2 H+  (cytosol_0)
   Genes: ACZ81_RS04940 or ACZ81_RS13180

Genes: ACZ81_RS16255, ACZ81_RS18900, ACZ81_RS06990, ACZ81_RS06460, ACZ81_RS04010, ACZ81_RS03135, ACZ81_RS04940, ACZ81_RS14680, ACZ81_RS09325, ACZ81_RS13140, ACZ81_RS13180

Subsystem: Nicotinate and nicotinamide metabolism